Biosynthesis of ansamycins in Bacillus licheniformis (strain DSM 13 / ATCC 14580)
Subsystem of Path2Models BMID000000140530, a genome-scale metabolic model of Bacillus licheniformis (strain DSM 13 / ATCC 14580). It holds 1 reaction and 3 genes.
The model assigns no subsystems; reactions are grouped by the KEGG pathway of their KEGG reaction, so a group may be only a fragment of its pathway. Arrows are two-way because the pipeline did not curate directions.

reaction | equation | compartment | EC | gene rule | PMID
sedoheptulose-7-phosphate:D-glyceraldehyde-3-phosphate glycolaldehydetransferase | sedoheptulose 7-phosphate(2-) + 1-deoxy-1-imino-D-erythrose 4-phosphate <-> 3-amino-3-deoxy-D-fructose 6-phosphate + D-ribose 5-phosphate | intracellular | 2.2.1.-, 2.2.1.1 | BL01777 or BL02934 or BL05028 | -